v4.1.2 (Halion1/dFBA-Y.lipo): Gluconeogenesis
Organism: Yarrowia lipolytica
68 reactions and 49 genes.

- 3-methyl-2-oxobutanoate + H+ → CO2 + isobutyraldehyde in the cytoplasm. 3-methyl-2-oxobutanoate decarboxylase (EC 4.1.1.-, 4.1.1.1, 4.1.1.43, 4.1.1.74), encoded by YALI0D06930g or YALI0D10131g. PMID 12902239.
- H+ + isobutyraldehyde + NADH → isobutanol + NAD in the cytoplasm. aldehyde dehydrogenase (isobutyl alcohol, NAD) (EC 1.1.1.-, 1.1.1.1, 1.1.1.284), encoded by YALI0A15147g or YALI0A16379g or YALI0D25630g or YALI0E07766g or YALI0E17787g or YALI0F09603g. PMID 12702265. Reaction included due to orthology with S. cerevisiae gene, added by getModelFromHomology
- (S)-3-methyl-2-oxopentanoate + H+ → 2-methylbutanal + CO2 in the cytoplasm. 3-methyl-2-oxopentanoate decarboxylase (EC 4.1.1.-, 4.1.1.1, 4.1.1.43, 4.1.1.74), encoded by YALI0D06930g or YALI0D10131g. PMID 12902239.
- 2-methylbutanal + H+ + NADH → 2-methylbutanol + NAD in the cytoplasm. aldehyde dehydrogenase (2-methylbutanol, NAD) (EC 1.1.1.-, 1.1.1.1, 1.1.1.284), encoded by YALI0A15147g or YALI0A16379g or YALI0D25630g or YALI0E07766g or YALI0E17787g or YALI0F09603g. PMID 12702265. Reaction included due to orthology with S. cerevisiae gene, added by getModelFromHomology
- 2-methylbutanal + H+ + NADPH → 2-methylbutanol + NADP(+) in the cytoplasm. aldehyde dehydrogenase (2-methylbutanol, NADP) (EC 1.1.1.-, 1.1.1.2), encoded by YALI0A15906g or YALI0B07117g or YALI0B21780g or YALI0C09119g or YALI0C13508g or YALI0D04092g or YALI0E18348g or YALI0F06974g or YALI0F18590g. PMID 12210903, 12423374. Reaction included due to bidirectional BLAST with S. cerevisiae gene, added by getModelFromHomology
- acetaldehyde + H2O + NADP(+) → acetate + 2 H+ + NADPH in the cytoplasm. aldehyde dehydrogenase (acetaldehyde, NADP) (EC 1.2.1.4), encoded by YALI0C03025g or YALI0D07942g or YALI0E00264g or YALI0F04444g. PMID 15256563. Reaction included due to orthology with S. cerevisiae gene, added by getModelFromHomology
- acetate + ATP + CoA → acetyl-CoA + AMP + diphosphate in the cytoplasm. acetyl-CoA synthetase (EC 6.2.1.1), encoded by YALI0F05962g. PMID 8910545. Reaction included due to bidirectional BLAST with S. cerevisiae gene, added by getModelFromHomology
- H2O + indol-3-ylacetaldehyde + NADP(+) → 2 H+ + indole-3-acetate + NADPH in the cytoplasm. aldehyde dehydrogenase (indole-3-acetaldehyde, NADP) (EC 1.2.1.4), encoded by YALI0C03025g or YALI0D07942g or YALI0E00264g or YALI0F04444g. Reaction included due to orthology with S. cerevisiae gene, added by getModelFromHomology
- 4-methyl-2-oxopentanoate + H+ → 3-methylbutanal + CO2 in the cytoplasm. 4-methyl-2-oxopentanoate decarboxylase (EC 4.1.1.-), encoded by YALI0D10131g. PMID 12902239. Reaction included due to bidirectional BLAST with S. cerevisiae gene, added by getModelFromHomology
- 3-methylbutanal + H+ + NADH → isoamylol + NAD in the cytoplasm. aldehyde dehydrogenase (isoamyl alcohol, NAD) (EC 1.1.1.-, 1.1.1.1, 1.1.1.284), encoded by YALI0A15147g or YALI0A16379g or YALI0D25630g or YALI0E07766g or YALI0E17787g or YALI0F09603g. PMID 12702265. Reaction included due to orthology with S. cerevisiae gene, added by getModelFromHomology
- ATP + CoA + acetate → acetyl-CoA + AMP + diphosphate in the nucleus. acetyl-CoA synthetase nuclear (EC 6.2.1.1), encoded by YALI0F05962g. PMID 16857587. Reaction included due to bidirectional BLAST with S. cerevisiae gene, added by getModelFromHomology
- acetaldehyde + H+ + NADH → ethanol + NAD in the mitochondrion. mitochondrial alcohol dehydrogenase (EC 1.1.1.1), encoded by YALI0A15147g or YALI0A16379g or YALI0D25630g or YALI0E07766g or YALI0E17787g. PMID 12499363. Reaction included due to orthology with S. cerevisiae gene, added by getModelFromHomology
- 2-methylbutanal + H+ + NADH → 2-methylbutanol + NAD in the mitochondrion. aldehyde dehydrogenase (2-methylbutanol, NAD) (EC 1.1.1.1), encoded by YALI0A15147g or YALI0A16379g or YALI0D25630g or YALI0E07766g or YALI0E17787g. PMID 12499363. Reaction included due to orthology with S. cerevisiae gene, added by getModelFromHomology
- H+ + NADH + phenylacetaldehyde → 2-phenylethanol + NAD in the cytoplasm. aldehyde dehydrogenase (2-phenylethanol, NAD) (EC 1.1.1.-, 1.1.1.1, 1.1.1.284), encoded by YALI0A15147g or YALI0A16379g or YALI0D25630g or YALI0E07766g or YALI0E17787g or YALI0F09603g. PMID 12702265. Reaction included due to orthology with S. cerevisiae gene, added by getModelFromHomology
- H+ + NADH + phenylacetaldehyde → 2-phenylethanol + NAD in the mitochondrion. aldehyde dehydrogenase (2-phenylethanol, NAD) (EC 1.1.1.1), encoded by YALI0A15147g or YALI0A16379g or YALI0D25630g or YALI0E07766g or YALI0E17787g. PMID 12499363. Reaction included due to orthology with S. cerevisiae gene, added by getModelFromHomology
- H2O + NAD + 3-aminopropanal → beta-alanine + 2 H+ + NADH in the cytoplasm. aldehyde dehydrogenase (3-aminopropanal, NAD) (EC 1.2.1.3), encoded by YALI0C03025g or YALI0D07942g or YALI0E00264g or YALI0F04444g. PMID 12586697. Reaction included due to bidirectional BLAST with S. cerevisiae gene, added by getModelFromHomology
- acetaldehyde + H2O + NAD → acetate + 2 H+ + NADH in the mitochondrion. aldehyde dehydrogenase (acetylaldehyde, NAD) (EC 1.2.1.5), encoded by YALI0C03025g or YALI0D07942g or YALI0E00264g or YALI0F04444g. PMID 15256563. Reaction included due to orthology with S. cerevisiae gene, added by getModelFromHomology
- acetate + ATP + CoA → acetyl-CoA + AMP + diphosphate in the mitochondrion. acetyl-CoA synthetase (EC 6.2.1.1), encoded by YALI0F05962g. Reaction included due to bidirectional BLAST with S. cerevisiae gene, added by getModelFromHomology
- acetaldehyde + H2O + NADP(+) → acetate + 2 H+ + NADPH in the mitochondrion. aldehyde dehydrogenase (acetylaldehyde, NADP) (EC 1.2.1.5), encoded by YALI0C03025g or YALI0D07942g or YALI0E00264g or YALI0F04444g. PMID 15256563. Reaction included due to orthology with S. cerevisiae gene, added by getModelFromHomology
- H2O + indol-3-ylacetaldehyde + NAD → 2 H+ + indole-3-acetate + NADH in the mitochondrion. aldehyde dehydrogenase (indole-3-acetaldehyde, NAD) (EC 1.2.1.5), encoded by YALI0C03025g or YALI0D07942g or YALI0E00264g or YALI0F04444g. Reaction included due to orthology with S. cerevisiae gene, added by getModelFromHomology
- H2O + indol-3-ylacetaldehyde + NADP(+) → 2 H+ + indole-3-acetate + NADPH in the mitochondrion. aldehyde dehydrogenase (indole-3-acetaldehyde, NADP) (EC 1.2.1.5), encoded by YALI0C03025g or YALI0D07942g or YALI0E00264g or YALI0F04444g. PMID 9675847. Reaction included due to orthology with S. cerevisiae gene, added by getModelFromHomology
- 3-methylbutanal + H+ + NADH → isoamylol + NAD in the mitochondrion. aldehyde dehydrogenase (isoamyl alcohol, NAD) (EC 1.1.1.1), encoded by YALI0A15147g or YALI0A16379g or YALI0D25630g or YALI0E07766g or YALI0E17787g. PMID 12499363. Reaction included due to orthology with S. cerevisiae gene, added by getModelFromHomology
- H+ + isobutyraldehyde + NADH → isobutanol + NAD in the mitochondrion. aldehyde dehydrogenase (isobutyl alcohol, NAD) (EC 1.1.1.1), encoded by YALI0A15147g or YALI0A16379g or YALI0D25630g or YALI0E07766g or YALI0E17787g. PMID 12499363. Reaction included due to orthology with S. cerevisiae gene, added by getModelFromHomology
- H2O + NAD + phenylacetaldehyde → 2 H+ + NADH + phenylacetic acid in the cytoplasm. aldehyde dehydrogenase (phenylacetaldehyde, NAD) (EC 1.2.1.3), encoded by YALI0C03025g or YALI0D07942g or YALI0E00264g or YALI0F04444g. PMID 8801420. Reaction included due to bidirectional BLAST with S. cerevisiae gene, added by getModelFromHomology
- H+ + indol-3-ylacetaldehyde + NADH → NAD + tryptophol in the mitochondrion. aldehyde dehydrogenase (tryptophol, NAD) (EC 1.1.1.1), encoded by YALI0A15147g or YALI0A16379g or YALI0D25630g or YALI0E07766g or YALI0E17787g. PMID 12499363. Reaction included due to orthology with S. cerevisiae gene, added by getModelFromHomology
- 4-aminobutanal + H2O + NAD → gamma-aminobutyrate + 2 H+ + NADH in the mitochondrion. Aminobutyraldehyde dehydrogenase (EC 1.2.1.5), encoded by YALI0C03025g or YALI0D07942g or YALI0E00264g or YALI0F04444g.
- D-fructose 1-phosphate ⇌ D-glyceraldehyde + dihydroxyacetone phosphate in the cytoplasm. D-fructose 1-phosphate D-glyceraldehyde-3-phosphate-lyase (EC 4.1.2.13), encoded by YALI0E26004g. Reaction included due to orthology and bidirectional BLAST with S. cerevisiae gene, added by getModelFromHomology
- D-fructose 1,6-bisphosphate ⇌ dihydroxyacetone phosphate + glyceraldehyde 3-phosphate in the cytoplasm. fructose-bisphosphate aldolase (EC 4.1.2.13), encoded by YALI0E26004g. PMID 8435847. Reaction included due to orthology and bidirectional BLAST with S. cerevisiae gene, added by getModelFromHomology
- sedoheptulose 1,7-bisphosphate ⇌ D-erythrose 4-phosphate + dihydroxyacetone phosphate in the cytoplasm. sedoheptulose 1,7-bisphosphate D-glyceraldehyde-3-phosphate-lyase (EC 4.1.2.13), encoded by YALI0E26004g. Reaction included due to orthology and bidirectional BLAST with S. cerevisiae gene, added by getModelFromHomology
- dihydroxyacetone phosphate ⇌ glyceraldehyde 3-phosphate in the cytoplasm. triose-phosphate isomerase (EC 5.3.1.1), encoded by YALI0F05214g. PMID 6759603. Reaction included due to orthology and bidirectional BLAST with S. cerevisiae gene, added by getModelFromHomology
- glyceraldehyde 3-phosphate + NAD + phosphate ⇌ 1,3-bisphospho-D-glycerate + H+ + NADH in the cytoplasm. glyceraldehyde-3-phosphate dehydrogenase (EC 1.2.1.12), encoded by YALI0C06369g. PMID 3905788. Reaction included due to orthology and bidirectional BLAST with S. cerevisiae gene, added by getModelFromHomology
- 1,3-bisphospho-D-glycerate ⇌ 2,3-bisphospho-D-glyceric acid + H+ in the cytoplasm. diphosphoglyceromutase (EC 5.4.2.11), encoded by YALI0B02728g. PMID 6313356. Reaction included due to orthology and bidirectional BLAST with S. cerevisiae gene, added by getModelFromHomology
- 1,3-bisphospho-D-glycerate + ADP ⇌ 3-phosphoglycerate + ATP in the cytoplasm. phosphoglycerate kinase (EC 2.7.2.3), encoded by YALI0D12400g. PMID 6347186. Reaction included due to bidirectional BLAST with S. cerevisiae gene, added by getModelFromHomology
- 3-phosphoglycerate ⇌ 2-phospho-D-glyceric acid in the cytoplasm. phosphoglycerate mutase (EC 5.4.2.11), encoded by YALI0B02728g. PMID 3033435. Reaction included due to orthology and bidirectional BLAST with S. cerevisiae gene, added by getModelFromHomology
- 2-phospho-D-glyceric acid ⇌ H2O + phosphoenolpyruvate in the cytoplasm. enolase (EC 4.2.1.11), encoded by YALI0F16819g. PMID 7520111. Reaction included due to orthology and bidirectional BLAST with S. cerevisiae gene, added by getModelFromHomology
- ADP + H+ + phosphoenolpyruvate → ATP + pyruvate in the cytoplasm. pyruvate kinase (EC 2.7.1.40), encoded by YALI0F09185g. PMID 6185493. Reaction included due to orthology and bidirectional BLAST with S. cerevisiae gene, added by getModelFromHomology
- H+ + pyruvate → acetaldehyde + CO2 in the cytoplasm. pyruvate decarboxylase (EC 4.1.1.-, 4.1.1.1, 4.1.1.43, 4.1.1.74), encoded by YALI0D06930g or YALI0D10131g.
- 2 acetaldehyde → (R)-acetoin in the cytoplasm. acetaldehyde condensation (EC 4.1.1.-, 4.1.1.1, 4.1.1.43, 4.1.1.74), encoded by YALI0D06930g or YALI0D10131g. PMID 12902239.
- acetaldehyde + H+ + pyruvate → (R)-acetoin + CO2 in the cytoplasm. pyruvate decarboxylase (acetoin-forming) (EC 4.1.1.-, 4.1.1.1, 4.1.1.43, 4.1.1.74), encoded by YALI0D06930g or YALI0D10131g. PMID 12902239.
- acetaldehyde + H+ + NADH → ethanol + NAD in the cytoplasm. alcohol dehydrogenase, (acetaldehyde to ethanol) (EC 1.1.1.1), encoded by YALI0A15147g or YALI0A16379g or YALI0D25630g or YALI0E07766g or YALI0E17787g. PMID 12499363.
- ethanol + NAD → acetaldehyde + H+ + NADH in the cytoplasm. alcohol dehydrogenase (ethanol to acetaldehyde) (EC 1.1.1.1), encoded by YALI0A15147g or YALI0A16379g or YALI0D25630g or YALI0E07766g or YALI0E17787g. PMID 12702265. Reaction included due to orthology with S. cerevisiae gene, added by getModelFromHomology
- acetaldehyde + H2O + NAD → acetate + H+ + NADH in the cytoplasm. acetaldehyde dehydrogenase (EC 1.2.1.3), encoded by YALI0C03025g or YALI0D07942g or YALI0E00264g or YALI0F04444g. Reaction included due to bidirectional BLAST with S. cerevisiae gene, added by getModelFromHomology
- formaldehyde + glutathione + NAD → H+ + NADH + S-formylglutathione in the cytoplasm. formaldehyde dehydrogenase (EC 1.1.1.-, 1.1.1.1, 1.1.1.284), encoded by YALI0F09603g. Reaction included due to orthology and bidirectional BLAST with S. cerevisiae gene, added by getModelFromHomology
- L-glycine + NAD + THF → 5,10-methylenetetrahydrofolate + ammonium + CO2 + NADH in the mitochondrion. glycine cleavage system (EC 1.4.4.2, 1.8.1.4, 2.1.2.10), encoded by YALI0E00242g and YALI0F02849g and YALI0D20768g and YALI0A09856g. Reaction included due to orthology and bidirectional BLAST with S. cerevisiae gene, added by getModelFromHomology, manual curated grRules
- ATP + D-fructose → ADP + D-fructose 6-phosphate + H+ in the cytoplasm. hexokinase (D-fructose:ATP) (EC 2.7.1.1), encoded by YALI0B22308g. Reaction included due to bidirectional BLAST with S. cerevisiae gene, added by getModelFromHomology
- D-glucose 6-phosphate ⇌ D-fructose 6-phosphate in the cytoplasm. glucose-6-phosphate isomerase (EC 5.3.1.9), encoded by YALI0F07711g. PMID 8435847. Reaction included due to orthology and bidirectional BLAST with S. cerevisiae gene, added by getModelFromHomology
- ATP + D-fructose 6-phosphate → ADP + D-fructose 1,6-bisphosphate + H+ in the cytoplasm. phosphofructokinase (EC 2.7.1.11), encoded by YALI0D16357g and YALI0D16357g. PMID 3007939. Reaction included due to bidirectional BLAST with S. cerevisiae gene, added by getModelFromHomology
- D-fructose 1,6-bisphosphate + H2O → D-fructose 6-phosphate + phosphate in the cytoplasm. fructose-bisphosphatase (EC 3.1.3.11), encoded by YALI0A15972g. Reaction included due to orthology and bidirectional BLAST with S. cerevisiae gene, added by getModelFromHomology
- ATP + D-glucose → ADP + D-glucose 6-phosphate + H+ in the cytoplasm. hexokinase (D-glucose:ATP) (EC 2.7.1.1, 2.7.1.2), encoded by YALI0B22308g or YALI0E15488g. PMID 6394965. Reaction included due to bidirectional BLAST with S. cerevisiae gene, added by getModelFromHomology
- D-glucose 6-phosphate ⇌ D-glucose 1-phosphate in the cytoplasm. phosphoglucomutase (EC 5.4.2.2), encoded by YALI0E02090g. PMID 18042468, 8119301. Reaction included due to orthology and bidirectional BLAST with S. cerevisiae gene, added by getModelFromHomology
- ATP + D-mannose → ADP + D-mannose 6-phosphate + H+ in the cytoplasm. hexokinase (D-mannose:ATP) (EC 2.7.1.1), encoded by YALI0B22308g. Reaction included due to bidirectional BLAST with S. cerevisiae gene, added by getModelFromHomology
- H+ + indole-3-pyruvate → CO2 + indol-3-ylacetaldehyde in the cytoplasm. indole-3-pyruvate decarboxylase (EC 4.1.1.-, 4.1.1.1, 4.1.1.43, 4.1.1.74), encoded by YALI0D06930g or YALI0D10131g. PMID 12902239.
- H+ + indol-3-ylacetaldehyde + NADH → NAD + tryptophol in the cytoplasm. aldehyde dehydrogenase (tryptophol, NAD) (EC 1.1.1.-, 1.1.1.1, 1.1.1.284), encoded by YALI0A15147g or YALI0A16379g or YALI0D25630g or YALI0E07766g or YALI0E17787g or YALI0F09603g. PMID 12702265. Reaction included due to orthology with S. cerevisiae gene, added by getModelFromHomology
- ATP + oxaloacetate → ADP + CO2 + phosphoenolpyruvate in the cytoplasm. phosphoenolpyruvate carboxykinase (EC 4.1.1.49), encoded by YALI0C16995g. Reaction included due to orthology and bidirectional BLAST with S. cerevisiae gene, added by getModelFromHomology
- alpha-D-ribose 1-phosphate ⇌ ribose-5-phosphate in the cytoplasm. phosphopentomutase (EC 5.4.2.2, 5.4.2.7), encoded by YALI0E02090g or YALI0E02244g. Reaction included due to orthology and bidirectional BLAST with S. cerevisiae gene, added by getModelFromHomology
- CoA + NAD + pyruvate → acetyl-CoA + CO2 + NADH in the mitochondrion. pyruvate dehydrogenase (EC 1.2.4.1, 1.8.1.4, 2.3.1.12), encoded by YALI0E27005g and YALI0F20702g and YALI0D20768g and YALI0B09845g and YALI0D23683g. PMID 8433986. Reaction included due to orthology and bidirectional BLAST with S. cerevisiae gene, added by getModelFromHomology, manual curated grRules
- 5,10-methenyl-THF + H2O → 5-formyltetrahydrofolic acid + H+ in the mitochondrion. tetrahydrofolate aminomethyltransferase (EC 1.4.4.2, 1.8.1.4, 2.1.2.10), encoded by YALI0E00242g and YALI0F02849g and YALI0D20768g and YALI0A09856g. Reaction included due to orthology and bidirectional BLAST with S. cerevisiae gene, added by getModelFromHomology, manual curated grRules
- UDP-D-glucose ⇌ UDP-D-galactose in the cytoplasm. UDPglucose 4-epimerase (EC 5.1.3.2, 5.1.3.3), encoded by YALI0E26829g. Reaction included due to orthology and bidirectional BLAST with S. cerevisiae gene, added by getModelFromHomology
- H+ + L-glycine + lipoamide → CO2 + S(8)-aminomethyldihydrolipoamide in the mitochondrion. glycine-cleavage complex (lipoamide) (EC 1.4.4.2, 1.8.1.4, 2.1.2.10), encoded by YALI0E00242g and YALI0F02849g and YALI0D20768g and YALI0A09856g. Reaction included due to orthology and bidirectional BLAST with S. cerevisiae gene, added by getModelFromHomology, manual curated grRules
- S(8)-aminomethyldihydrolipoamide + THF → 5,10-methylenetetrahydrofolate + ammonium + dihydrolipoamide in the mitochondrion. glycine-cleavage system (lipoamide) (EC 1.4.4.2, 1.8.1.4, 2.1.2.10), encoded by YALI0E00242g and YALI0F02849g and YALI0D20768g and YALI0A09856g. Reaction included due to orthology and bidirectional BLAST with S. cerevisiae gene, added by getModelFromHomology, manual curated grRules
- dihydrolipoamide + NAD → H+ + lipoamide + NADH in the mitochondrion. glycine-cleavage complex (lipoamide) (EC 1.2.4.2, 1.4.4.2, 1.8.1.4, 2.1.2.10, 2.3.1.61), encoded by YALI0E00242g and YALI0F02849g and YALI0D20768g and YALI0A09856g. Reaction included due to orthology and bidirectional BLAST with S. cerevisiae gene, added by getModelFromHomology, manual curated grRules
- 2-oxoglutarate + H+ + lipoamide → CO2 + S(8)-succinyldihydrolipoamide in the mitochondrion. oxoglutarate dehydrogenase (lipoamide) (EC 1.2.4.2, 1.8.1.4, 2.3.1.61), encoded by YALI0E16929g and YALI0D20768g and YALI0E33517g. PMID 10224250. Reaction included due to bidirectional BLAST with S. cerevisiae gene, added by getModelFromHomology
- CoA + S(8)-succinyldihydrolipoamide → dihydrolipoamide + succinyl-CoA in the mitochondrion. oxoglutarate dehydrogenase (dihydrolipoamide S-succinyltransferase) (EC 1.2.4.2, 1.8.1.4, 2.3.1.61), encoded by YALI0E16929g and YALI0D20768g and YALI0E33517g. PMID 2178788. Reaction included due to bidirectional BLAST with S. cerevisiae gene, added by getModelFromHomology
- H+ + L-glycine + lipoylprotein → CO2 + S(8)-aminomethyldihydrolipoylprotein in the mitochondrion. glycine-cleavage complex (lipoylprotein) (EC 1.4.4.2, 1.8.1.4, 2.1.2.10), encoded by YALI0E00242g and YALI0F02849g and YALI0D20768g and YALI0A09856g. Reaction included due to orthology and bidirectional BLAST with S. cerevisiae gene, added by getModelFromHomology, manual curated grRules
- S(8)-aminomethyldihydrolipoylprotein + THF → 5,10-methylenetetrahydrofolate + ammonium + dihydrolipoylprotein in the mitochondrion. glycine-cleavage complex (lipoylprotein) (EC 1.4.4.2, 1.8.1.4, 2.1.2.10), encoded by YALI0E00242g and YALI0F02849g and YALI0D20768g and YALI0A09856g. Reaction included due to orthology and bidirectional BLAST with S. cerevisiae gene, added by getModelFromHomology, manual curated grRules
- dihydrolipoylprotein + NAD → H+ + lipoylprotein + NADH in the mitochondrion. glycine-cleavage complex (lipoylprotein) (EC 1.4.4.2, 1.8.1.4, 2.1.2.10), encoded by YALI0E00242g and YALI0F02849g and YALI0D20768g and YALI0A09856g. Reaction included due to orthology and bidirectional BLAST with S. cerevisiae gene, added by getModelFromHomology, manual curated grRules
- ATP + sedoheptulose 7-phosphate → ADP + H+ + sedoheptulose 1,7-bisphosphate in the cytoplasm. phosphofructokinase (s7p) (EC 2.7.1.11), encoded by YALI0D16357g and YALI0D16357g. Reaction included due to bidirectional BLAST with S. cerevisiae gene, added by getModelFromHomology
- sedoheptulose 1,7-bisphosphate → phosphate + sedoheptulose 7-phosphate in the cytoplasm. sedoheptulose bisphosphatase (EC 3.1.3.37), encoded by YALI0D09229g. PMID 21663798, 22672422. Reaction included due to orthology and bidirectional BLAST with S. cerevisiae gene, added by getModelFromHomology